EMBL GEMs Bacteroides graminisolvens DSM 19988 JCM 15093: Murein Biosynthesis
Organism: Bacteroides graminisolvens DSM 19988 JCM 15093
11 reactions and 6 genes.
The model file names no subsystems; reactions are grouped by the subsystem or pathway that their identifiers have in BiGG, VMH, KEGG or MetaCyc, so a group may be only a fragment of its pathway.

1. Murein D,D-carboxypeptidase (murein5p3p) (periplasm), EC 3.4.16.4
   H2O + Two linked disacharide pentapeptide and tripeptide murein units (uncrosslinked, middle of chain) => D-Alanine + Two linked disacharide tetrapeptide and tripeptide murein units (uncrosslinked, middle of chain)  (periplasm)
   Genes: WP_024995956.1

2. Murein polymerizing transglycosylase
   2 Undecaprenyl-diphospho-N-acetylmuramoyl-(N-acetylglucosamine)-L-ala-D-glu-meso-2,6-diaminopimeloyl-D-ala-D-ala [cytosol] => 2 H+ [cytosol] + 2 Undecaprenyl diphosphate [cytosol] + Two linked disacharide pentapeptide murein units (uncrosslinked, middle of chain) [periplasm]
   Genes: WP_024995382.1 or WP_024997539.1 or WP_027318240.1

3. Murein crosslinking transpeptidase 1A:(A2pm->D-ala) (periplasm)
   Two linked disacharide pentapeptide murein units (uncrosslinked, middle of chain) => D-Alanine + Two disacharide linked murein units, pentapeptide crosslinked tetrapeptide (A2pm->D-ala) (middle of chain)  (periplasm)
   Genes: WP_024997539.1 or WP_027318169.1

4. Murein D,D-carboxypeptidase (murein5px4p) (periplasm), EC 3.4.16.4
   H2O + Two disacharide linked murein units, pentapeptide crosslinked tetrapeptide (A2pm->D-ala) (middle of chain) => D-Alanine + Two disacharide linked murein units, tetrapeptide corsslinked tetrapeptide (A2pm->D-ala) (middle of chain)  (periplasm)
   Genes: WP_024995956.1

5. Murein crosslinking transpeptidase 1B:(A2pm->A2pm) (periplasm)
   Two linked disacharide pentapeptide murein units (uncrosslinked, middle of chain) => D-Alanyl-D-alanine + Two disacharide linked murein units, pentapeptide corsslinked tripeptide (A2pm->A2pm) (middle of chain)  (periplasm)
   Genes: WP_024997539.1 or WP_027318169.1

6. Murein L,D-carboxypeptidase (murein5px3p) (periplasm), EC 3.4.17.13
   H2O + Two disacharide linked murein units, pentapeptide corsslinked tripeptide (A2pm->A2pm) (middle of chain) => D-Alanyl-D-alanine + Two disacharide linked murein units, tripeptide crosslinked tripeptide (A2pm->A2pm) (middle of chain)  (periplasm)

7. Murein D,D-carboxypeptidase (murein5p5p) (periplasm), EC 3.4.16.4
   H2O + Two linked disacharide pentapeptide murein units (uncrosslinked, middle of chain) => D-Alanine + Two linked disacharide pentapeptide and tetrapeptide murein units (uncrosslinked, middle of chain)  (periplasm)
   Genes: WP_024995956.1

8. Murein D,D-carboxypeptidase (murein5p4p) (periplasm), EC 3.4.16.4
   H2O + Two linked disacharide pentapeptide and tetrapeptide murein units (uncrosslinked, middle of chain) => D-Alanine + Two linked disacharide tetrapeptide murein units (uncrosslinked, middle of chain)  (periplasm)
   Genes: WP_024995956.1

9. Murein polymerizing transglycosylase 2 (three linked units)
   Undecaprenyl-diphospho-N-acetylmuramoyl-(N-acetylglucosamine)-L-ala-D-glu-meso-2,6-diaminopimeloyl-D-ala-D-ala [cytosol] + Two linked disacharide pentapeptide murein units (uncrosslinked, middle of chain) [periplasm] => H+ [cytosol] + Undecaprenyl diphosphate [cytosol] + Three linked disacharide pentapeptide murein units (uncrosslinked, middle of chain) [periplasm]
   Genes: WP_024997539.1 or WP_034781249.1

10. Murein crosslinking transpeptidase 1A:(A2pm->D-ala) (periplasm)
   Three linked disacharide pentapeptide murein units (uncrosslinked, middle of chain) => 2 D-Alanine + Three disacharide linked murein units (pentapeptide crosslinked tetrapeptide (A2pm->D-ala) tetrapeptide corsslinked tetrapeptide (A2pm->D-ala)) (middle of chain)  (periplasm)
   Genes: WP_024997539.1 or WP_027318169.1

11. Murein D,D-carboxypeptidase (murein5px4px4p) (periplasm), EC 3.4.16.4
   H2O + Three disacharide linked murein units (pentapeptide crosslinked tetrapeptide (A2pm->D-ala) tetrapeptide corsslinked tetrapeptide (A2pm->D-ala)) (middle of chain) => D-Alanine + Three disacharide linked murein units (tetrapeptide crosslinked tetrapeptide (A2pm->D-ala) & tetrapeptide corsslinked tetrapeptide (A2pm->D-ala)) (middle of chain)  (periplasm)
   Genes: WP_024995956.1